L-lysine biosynthesis V in an organism or community that the file does not name
Subsystem of DF (cumbof/muODE), a genome-scale metabolic model of an organism or community that the file does not name. It holds 3 reactions and 3 genes.

- H+ + NADPH + C-terminal-L-glutamyl-gamma-L-alpha-aminoadipate 6-phosphate(4-) -> Phosphate + NADP + C-terminal-L-glutamyl-gamma-L-alpha-aminoadipate semialdehyde(2-) in the cytosol. LysW-gamma-L-alpha-aminoadipate 6-semialdehyde:NADP+ 6-oxidoreductase (phosphorylating) (EC 1.2.1.103), encoded by CP102279_1_2197.
- L-Glutamate + C-terminal-L-glutamyl-gamma-L-alpha-aminoadipate semialdehyde(2-) <-> 2-Oxoglutarate + C-terminal-gamma-L-glutamyl-L-lysine group in the cytosol. LysW-gamma-L-lysine:2-oxoglutarate 6-aminotransferase (EC 2.6.1.118), encoded by CP102279_1_2193.
- 2-Oxoglutarate + L-2-Aminoadipate <-> L-Glutamate + 2-Oxoadipate in the cytosol. L-2-Aminoadipate:2-oxoglutarate aminotransferase (EC 2.6.1.39), encoded by CP102279_1_104.